Mycolic acid biosynthesis - Vibrio coralliilyticus OCN014
KEGG pathway vct00074
Organism: Vibrio coralliilyticus OCN014 (Prokaryotes > Bacteria > other Gammaproteobacteria > Vibrio)
Projected from a reference pathway through KEGG orthologs, so not all of it need apply to this organism.
Only part of this genome's gene assignments is listed here.
Class: Metabolism > Lipid metabolism

Reactions
  Malonyl-CoA + Acyl-carrier protein => Malonyl-[acyl-carrier protein]. Malonyl-CoA + Acyl-carrier protein <=> CoA + Malonyl-[acyl-carrier protein] (R01626, EC 2.3.1.39). Catalysed by [acyl-carrier-protein] S-malonyltransferase: JV59_34500.
  Apo-[acyl-carrier protein] => Acyl-carrier protein. CoA + Apo-[acyl-carrier protein] <=> Adenosine 3',5'-bisphosphate + Acyl-carrier protein (R01625, EC 2.7.8.7). Catalysed by enterobactin synthetase component D / holo-[acyl-carrier protein] synthase: JV59_16890, JV59_30585.
